EMBL GEMs Fulvimarina pelagi HTCC2506: TCA cycle
Organism: Fulvimarina pelagi HTCC2506
3 reactions and 4 genes.
The model file names no subsystems; reactions are grouped by the subsystem or pathway that their identifiers have in BiGG, VMH, KEGG or MetaCyc, so a group may be only a fragment of its pathway.

1. Pyruvate carboxylase (PC), EC 6.4.1.1
   ATP + Bicarbonate + Pyruvate → ADP + H+ + Oxaloacetate + Phosphate  (cytosol)
   Genes: WP_007067930.1

2. Pyruvate dehydrogenase (dihydrolipoamide dehydrogenase) reversible (PDHcr), EC 1.8.1.4
   NAD+ + Dihydrolipoamide → H+ + NADH + Lipoamide  (cytosol)
   Genes: WP_007065919.1 or WP_007068812.1

3. Oxoglutarate dehydrogenase (lipoamide) (AKGDa), EC 1.2.4.2
   2-Oxoglutarate + H+ + Lipoamide ⇌ CO2 + S Succinyldihydrolipoamide  (cytosol)
   Genes: WP_007065915.1